Pathway: Metabolic pathways - Pseudodesulfovibrio aespoeensis (part 3 of 6)
KEGG pathway das01100
Organism: Pseudodesulfovibrio aespoeensis (Prokaryotes > Bacteria > Thermodesulfobacteriota > Pseudodesulfovibrio)
Projected from a reference pathway through KEGG orthologs, so not all of it need apply to this organism.

[Riboflavin biosynthesis, plants and bacteria, GTP => riboflavin/FMN/FAD (module M00125, partly present)]
(6) 5-Amino-6-(1-D-ribitylamino)uracil + L-3,4-Dihydroxybutan-2-one 4-phosphate <=> 6,7-Dimethyl-8-(D-ribityl)lumazine. 5-Amino-6-(1-D-ribitylamino)uracil + L-3,4-Dihydroxybutan-2-one 4-phosphate <=> 6,7-Dimethyl-8-(D-ribityl)lumazine + 2 H2O + Orthophosphate (R04457, EC 2.5.1.78). Catalysed by 6,7-dimethyl-8-ribityllumazine synthase: Daes_2819.
(7) 6,7-Dimethyl-8-(D-ribityl)lumazine <=> Riboflavin. 2 6,7-Dimethyl-8-(D-ribityl)lumazine <=> Riboflavin + 5-Amino-6-(1-D-ribitylamino)uracil (R00066, EC 2.5.1.9). Catalysed by riboflavin synthase: Daes_2816.
(8) Riboflavin <=> FMN. ATP + Riboflavin <=> ADP + FMN (R00549, EC 2.7.1.26). Catalysed by riboflavin kinase / FMN adenylyltransferase: Daes_0874.
(9) FMN <=> FAD. ATP + FMN <=> Diphosphate + FAD (R00161, EC 2.7.7.2). Catalysed by riboflavin kinase / FMN adenylyltransferase: Daes_0874.

[Histidine biosynthesis, PRPP => histidine (module M00026, partly present)]
(1) 5-Phospho-alpha-D-ribose 1-diphosphate <=> 1-(5-Phospho-D-ribosyl)-ATP. 1-(5-Phospho-D-ribosyl)-ATP + Diphosphate <=> ATP + 5-Phospho-alpha-D-ribose 1-diphosphate (R01071, EC 2.4.2.17). Catalysed by ATP phosphoribosyltransferase: Daes_3074.
(2) 1-(5-Phospho-D-ribosyl)-ATP <=> Phosphoribosyl-AMP. Reaction R04035. No gene is listed for this step.
(3) Phosphoribosyl-AMP <=> 5-(5-Phospho-D-ribosylaminoformimino)-1-(5-phosphoribosyl)-imidazole-4-carboxamide. Phosphoribosyl-AMP + H2O <=> 5-(5-Phospho-D-ribosylaminoformimino)-1-(5-phosphoribosyl)-imidazole-4-carboxamide (R04037, EC 3.5.4.19). Catalysed by phosphoribosyl-AMP cyclohydrolase: Daes_3073.
(4) 5-(5-Phospho-D-ribosylaminoformimino)-1-(5-phosphoribosyl)-imidazole-4-carboxamide <=> N-(5'-Phospho-D-1'-ribulosylformimino)-5-amino-1-(5''-phospho-D-ribosyl)-4-imidazolecarboxamide (R04640, EC 5.3.1.16). Catalysed by phosphoribosylformimino-5-aminoimidazole carboxamide ribotide isomerase: Daes_2447.
(5) N-(5'-Phospho-D-1'-ribulosylformimino)-5-amino-1-(5''-phospho-D-ribosyl)-4-imidazolecarboxamide <=> D-erythro-1-(Imidazol-4-yl)glycerol 3-phosphate. N-(5'-Phospho-D-1'-ribulosylformimino)-5-amino-1-(5''-phospho-D-ribosyl)-4-imidazolecarboxamide + L-Glutamine <=> D-erythro-1-(Imidazol-4-yl)glycerol 3-phosphate + 1-(5'-Phosphoribosyl)-5-amino-4-imidazolecarboxamide + L-Glutamate (R04558, EC 4.3.2.10). Catalysed by imidazole glycerol-phosphate synthase subunit HisF: Daes_1374, Daes_1991; imidazole glycerol-phosphate synthase subunit HisH: Daes_1375, Daes_1992.
(6) D-erythro-1-(Imidazol-4-yl)glycerol 3-phosphate <=> 3-(Imidazol-4-yl)-2-oxopropyl phosphate. D-erythro-1-(Imidazol-4-yl)glycerol 3-phosphate <=> 3-(Imidazol-4-yl)-2-oxopropyl phosphate + H2O (R03457, EC 4.2.1.19). Catalysed by imidazoleglycerol-phosphate dehydratase: Daes_2453.
(7) 3-(Imidazol-4-yl)-2-oxopropyl phosphate <=> L-Histidinol phosphate. L-Histidinol phosphate + 2-Oxoglutarate <=> 3-(Imidazol-4-yl)-2-oxopropyl phosphate + L-Glutamate (R03243, EC 2.6.1.9). Catalysed by histidinol-phosphate aminotransferase: Daes_2857, Daes_3018.
(8) L-Histidinol phosphate <=> L-Histidinol. Reaction R03013. No gene is listed for this step.
(9) L-Histidinol <=> L-Histidinal. L-Histidinol + NAD+ <=> L-Histidinal + NADH + H+ (R03012, EC 1.1.1.23). Catalysed by histidinol dehydrogenase: Daes_1231.
(10) L-Histidinal <=> L-Histidine. L-Histidinal + H2O + NAD+ <=> L-Histidine + NADH + H+ (R01163, EC 1.1.1.23). Catalysed by histidinol dehydrogenase: Daes_1231.

[Deoxyribonucleotide biosynthesis, ADP/GDP/CDP/UDP => dATP/dGTP/dCTP/dUTP (module M00053, partly present)]
(1) ADP <=> dADP. dADP + Thioredoxin disulfide + H2O <=> Thioredoxin + ADP (R02017, EC 1.17.4.1). Catalysed by ribonucleoside-diphosphate reductase alpha chain: Daes_3096.
(2) dADP <=> dATP. ATP + dADP <=> ADP + dATP (R01137, EC 2.7.4.6). Catalysed by nucleoside-diphosphate kinase: Daes_1508.
(3) New starting compound: GDP <=> dGDP. dGDP + Thioredoxin disulfide + H2O <=> GDP + Thioredoxin (R02019, EC 1.17.4.1). Catalysed by ribonucleoside-diphosphate reductase alpha chain: Daes_3096.
(4) dGDP <=> dGTP. ATP + dGDP <=> ADP + dGTP (R01857, EC 2.7.4.6). Catalysed by nucleoside-diphosphate kinase: Daes_1508.
(5) New starting compound: CDP <=> dCDP. dCDP + Thioredoxin disulfide + H2O <=> Thioredoxin + CDP (R02024, EC 1.17.4.1). Catalysed by ribonucleoside-diphosphate reductase alpha chain: Daes_3096.
(6) dCDP <=> dCTP. ATP + dCDP <=> ADP + dCTP (R02326, EC 2.7.4.6). Catalysed by nucleoside-diphosphate kinase: Daes_1508.
(7) New starting compound: UDP <=> dUDP. dUDP + Thioredoxin disulfide + H2O <=> Thioredoxin + UDP (R02018, EC 1.17.4.1). Catalysed by ribonucleoside-diphosphate reductase alpha chain: Daes_3096.
(8) dUDP <=> dUTP. ATP + dUDP <=> ADP + dUTP (R02331, EC 2.7.4.6). Catalysed by nucleoside-diphosphate kinase: Daes_1508.

[KDO2-lipid A biosynthesis, Raetz pathway, LpxL-LpxM type (module M00060, partly present)]
(1) UDP-N-acetyl-alpha-D-glucosamine <=> UDP-3-O-(3-hydroxytetradecanoyl)-N-acetylglucosamine. (3R)-3-Hydroxytetradecanoyl-[acyl-carrier protein] + UDP-N-acetyl-alpha-D-glucosamine <=> Acyl-carrier protein + UDP-3-O-(3-hydroxytetradecanoyl)-N-acetylglucosamine (R04567, EC 2.3.1.129). Catalysed by UDP-N-acetylglucosamine acyltransferase: Daes_1403.
(2) UDP-3-O-(3-hydroxytetradecanoyl)-N-acetylglucosamine <=> UDP-3-O-(3-hydroxytetradecanoyl)-D-glucosamine. UDP-3-O-(3-hydroxytetradecanoyl)-N-acetylglucosamine + H2O <=> UDP-3-O-(3-hydroxytetradecanoyl)-D-glucosamine + Acetate (R04587, EC 3.5.1.108). Catalysed by UDP-3-O-[3-hydroxymyristoyl] N-acetylglucosamine deacetylase: Daes_1356.
(3) UDP-3-O-(3-hydroxytetradecanoyl)-D-glucosamine <=> UDP-2,3-bis(3-hydroxytetradecanoyl)glucosamine. UDP-3-O-(3-hydroxytetradecanoyl)-D-glucosamine + (3R)-3-Hydroxytetradecanoyl-[acyl-carrier protein] <=> UDP-2,3-bis(3-hydroxytetradecanoyl)glucosamine + Acyl-carrier protein (R04550, EC 2.3.1.191). Catalysed by UDP-3-O-[3-hydroxymyristoyl] glucosamine N-acyltransferase: Daes_1401.
(4) UDP-2,3-bis(3-hydroxytetradecanoyl)glucosamine <=> Lipid X. UDP-2,3-bis(3-hydroxytetradecanoyl)glucosamine + H2O <=> UMP + Lipid X (R04549, EC 3.6.1.54). Catalysed by UDP-2,3-diacylglucosamine hydrolase: Daes_1404.
(5) UDP-2,3-bis(3-hydroxytetradecanoyl)glucosamine + Lipid X <=> Lipid A disaccharide. UDP-2,3-bis(3-hydroxytetradecanoyl)glucosamine + Lipid X <=> UDP + Lipid A disaccharide (R04606, EC 2.4.1.182). Catalysed by lipid-A-disaccharide synthase: Daes_2343.
(6) Lipid A disaccharide <=> 2,3,2'3'-Tetrakis(3-hydroxytetradecanoyl)-D-glucosaminyl-1,6-beta-D-glucosamine 1,4'-bisphosphate. ATP + Lipid A disaccharide <=> ADP + 2,3,2'3'-Tetrakis(3-hydroxytetradecanoyl)-D-glucosaminyl-1,6-beta-D-glucosamine 1,4'-bisphosphate (R04657, EC 2.7.1.130). Catalysed by tetraacyldisaccharide 4'-kinase: Daes_2727.
(7) 2,3,2'3'-Tetrakis(3-hydroxytetradecanoyl)-D-glucosaminyl-1,6-beta-D-glucosamine 1,4'-bisphosphate <=> 3-Deoxy-D-manno-octulosonyl-lipid IV(A). 2,3,2'3'-Tetrakis(3-hydroxytetradecanoyl)-D-glucosaminyl-1,6-beta-D-glucosamine 1,4'-bisphosphate + CMP-3-deoxy-D-manno-octulosonate <=> 3-Deoxy-D-manno-octulosonyl-lipid IV(A) + CMP (R04658, EC 2.4.99.12). Catalysed by 3-deoxy-D-manno-octulosonic-acid transferase: Daes_2277.
(8) 3-Deoxy-D-manno-octulosonyl-lipid IV(A) <=> KDO2-lipid IVA. 3-Deoxy-D-manno-octulosonyl-lipid IV(A) + CMP-3-deoxy-D-manno-octulosonate <=> KDO2-lipid IVA + CMP (R05074, EC 2.4.99.13). Catalysed by 3-deoxy-D-manno-octulosonic-acid transferase: Daes_2277.
(9) KDO2-lipid IVA <=> Lauroyl-KDO2-lipid IV(A). Reaction R05146. No gene is listed for this step.
(10) Lauroyl-KDO2-lipid IV(A) <=> KDO2-lipid A. Reaction R05075. No gene is listed for this step.

[Pentose phosphate pathway (Pentose phosphate cycle) (module M00004, partly present)]
(1) beta-D-Glucose 6-phosphate <=> D-Glucono-1,5-lactone 6-phosphate. Reaction R02736 or R10907. No gene is listed for this step.
(2) D-Glucono-1,5-lactone 6-phosphate <=> 6-Phospho-D-gluconate. D-Glucono-1,5-lactone 6-phosphate + H2O <=> 6-Phospho-D-gluconate (R02035, EC 3.1.1.31). Catalysed by 6-phosphogluconolactonase: Daes_0533.
(3) 6-Phospho-D-gluconate <=> D-Ribulose 5-phosphate. Reaction R01528 or R10221. No gene is listed for this step.
(4) D-Ribulose 5-phosphate <=> D-Xylulose 5-phosphate. Reaction R01529 (Daes_2209, Daes_2550), as in step 13 of module M00165.
(5) From the product of step 3: D-Ribulose 5-phosphate <=> D-Ribose 5-phosphate. Reaction R01056 (Daes_3137), as in step 12 of module M00165.
(6) D-Ribose 5-phosphate + D-Xylulose 5-phosphate <=> Sedoheptulose 7-phosphate + D-Glyceraldehyde 3-phosphate. Reaction R01641 (Daes_0076, Daes_0077, Daes_1972, Daes_1973, Daes_2554, Daes_3138), as in step 11 of module M00165.
(7) Sedoheptulose 7-phosphate + D-Glyceraldehyde 3-phosphate <=> D-Erythrose 4-phosphate + D-Fructose 6-phosphate. Reaction R08575 (Daes_3013), as in step 9 of module M00165.
(8) D-Erythrose 4-phosphate + D-Xylulose 5-phosphate <=> D-Fructose 6-phosphate + D-Glyceraldehyde 3-phosphate. Reaction R01067 (Daes_0076, Daes_0077, Daes_1972, Daes_1973, Daes_2554, Daes_3138), as in step 7 of module M00165.
(9) D-Fructose 6-phosphate <=> alpha-D-Glucose 6-phosphate. Reaction R13199 (Daes_0284), as in step 2 of module M00001.
(10) alpha-D-Glucose 6-phosphate <=> beta-D-Glucose 6-phosphate (R02739, EC 5.3.1.9). Catalysed by glucose-6-phosphate isomerase: Daes_0284.

[Cobalamin biosynthesis, cobyrinate a,c-diamide => cobalamin (module M00122, partly present)]
(1) Cob(II)yrinate a,c diamide <=> Adenosyl cobyrinate a,c diamide. Reaction R12184. No gene is listed for this step.
(2) Adenosyl cobyrinate a,c diamide <=> Adenosyl cobyrinate hexaamide. Adenosyl cobyrinate a,c diamide + 4 L-Glutamine + 4 ATP + 4 H2O <=> Adenosyl cobyrinate hexaamide + 4 L-Glutamate + 4 Orthophosphate + 4 ADP (R05225, EC 6.3.5.10). Catalysed by adenosylcobyric acid synthase: Daes_0828.
(3) Adenosyl cobyrinate hexaamide <=> Adenosyl cobinamide. ATP + Adenosyl cobyrinate hexaamide + (R)-1-Aminopropan-2-ol <=> ADP + Orthophosphate + Adenosyl cobinamide (R07302, EC 6.3.1.10). Catalysed by adenosylcobinamide-phosphate synthase: Daes_1505.
(4) Adenosyl cobinamide <=> Adenosyl cobinamide phosphate. Adenosyl cobinamide + ATP <=> Adenosyl cobinamide phosphate + ADP (R05221, EC 2.7.1.156). Catalysed by adenosylcobinamide kinase / adenosylcobinamide-phosphate guanylyltransferase: Daes_2489. Alternatively: Adenosyl cobinamide + GTP <=> Adenosyl cobinamide phosphate + GDP (R06558, EC 2.7.1.156). Catalysed by adenosylcobinamide kinase / adenosylcobinamide-phosphate guanylyltransferase: Daes_2489.
Alternative to steps 3-4: Adenosyl cobyrinate hexaamide <=> Adenosyl cobinamide phosphate. Adenosyl cobyrinate hexaamide + D-1-Aminopropan-2-ol O-phosphate + ATP <=> Adenosyl cobinamide phosphate + ADP + Orthophosphate (R06529, EC 6.3.1.10). Catalysed by adenosylcobinamide-phosphate synthase: Daes_1505.
(5) Adenosyl cobinamide phosphate <=> Adenosine-GDP-cobinamide. Adenosyl cobinamide phosphate + GTP <=> Adenosine-GDP-cobinamide + Diphosphate (R05222, EC 2.7.7.62). Catalysed by adenosylcobinamide kinase / adenosylcobinamide-phosphate guanylyltransferase: Daes_2489.
(6) New starting compound: Dimethylbenzimidazole <=> N1-(5-Phospho-alpha-D-ribosyl)-5,6-dimethylbenzimidazole. Nicotinate D-ribonucleotide + Dimethylbenzimidazole <=> Nicotinate + N1-(5-Phospho-alpha-D-ribosyl)-5,6-dimethylbenzimidazole + H+ (R04148, EC 2.4.2.21). Catalysed by nicotinate-nucleotide--dimethylbenzimidazole phosphoribosyltransferase: Daes_2837.
(7) N1-(5-Phospho-alpha-D-ribosyl)-5,6-dimethylbenzimidazole <=> alpha-Ribazole. Reaction R04594. No gene is listed for this step.
(8) Adenosine-GDP-cobinamide + alpha-Ribazole <=> Cobamide coenzyme. Cobamide coenzyme + GMP <=> Adenosine-GDP-cobinamide + alpha-Ribazole (R05223, EC 2.7.8.26). Catalysed by adenosylcobinamide-GDP ribazoletransferase: Daes_0689.

[Thiamine biosynthesis, prokaryotes, AIR (+ DXP/tyrosine) => TMP/TPP (module M00127, partly present)]
(1) Sulfur-carrier protein <=> Adenylyl-[sulfur-carrier protein]. Sulfur-carrier protein + ATP <=> Adenylyl-[sulfur-carrier protein] + Diphosphate (R07459, EC 2.7.7.73). Catalysed by sulfur carrier protein ThiS adenylyltransferase: Daes_1269.
(2) Adenylyl-[sulfur-carrier protein] <=> Thiocarboxy-[sulfur-carrier protein]. Reaction R07461. No gene is listed for this step.
(3) New starting compound: L-Tyrosine <=> Iminoglycine. L-Tyrosine + S-Adenosyl-L-methionine + Reduced acceptor <=> Iminoglycine + 4-Cresol + 5'-Deoxyadenosine + L-Methionine + Acceptor (R10246, EC 4.1.99.19). Catalysed by 2-iminoacetate synthase: Daes_0299, Daes_0596, Daes_1268.
(4) 1-Deoxy-D-xylulose 5-phosphate + Iminoglycine + Thiocarboxy-[sulfur-carrier protein] <=> 2-[(2R,5Z)-2-Carboxy-4-methylthiazol-5(2H)-ylidene]ethyl phosphate. 1-Deoxy-D-xylulose 5-phosphate + Iminoglycine + Thiocarboxy-[sulfur-carrier protein] <=> 2-[(2R,5Z)-2-Carboxy-4-methylthiazol-5(2H)-ylidene]ethyl phosphate + Sulfur-carrier protein + 2 H2O (R10247, EC 2.8.1.10). Catalysed by thiazole synthase: Daes_1267.
(5) 2-[(2R,5Z)-2-Carboxy-4-methylthiazol-5(2H)-ylidene]ethyl phosphate <=> 2-(2-Carboxy-4-methylthiazol-5-yl)ethyl phosphate. Reaction R09977. No gene is listed for this step.
(6) New starting compound: Aminoimidazole ribotide <=> 4-Amino-2-methyl-5-(phosphooxymethyl)pyrimidine. Aminoimidazole ribotide + S-Adenosyl-L-methionine <=> 4-Amino-2-methyl-5-(phosphooxymethyl)pyrimidine + 5'-Deoxyadenosine + L-Methionine + Formate + CO (R03472, EC 4.1.99.17). Catalysed by phosphomethylpyrimidine synthase: Daes_1271.
(7) 4-Amino-2-methyl-5-(phosphooxymethyl)pyrimidine <=> 4-Amino-5-hydroxymethyl-2-methylpyrimidine diphosphate. Reaction R04509 (Daes_1844), as in step 3 of module M00899.
(8) 4-Amino-5-hydroxymethyl-2-methylpyrimidine diphosphate + 2-(2-Carboxy-4-methylthiazol-5-yl)ethyl phosphate <=> Thiamin monophosphate. 4-Amino-5-hydroxymethyl-2-methylpyrimidine diphosphate + 2-(2-Carboxy-4-methylthiazol-5-yl)ethyl phosphate <=> Thiamin monophosphate + Diphosphate + CO2 (R10712, EC 2.5.1.3). Catalysed by thiamine-phosphate pyrophosphorylase: Daes_1270; hydroxymethylpyrimidine kinase / phosphomethylpyrimidine kinase / thiamine-phosphate diphosphorylase: Daes_1844.
(9) Thiamin monophosphate <=> Thiamin diphosphate. ATP + Thiamin monophosphate <=> ADP + Thiamin diphosphate (R00617, EC 2.7.4.16). Catalysed by thiamine-monophosphate kinase: Daes_1769.

[Methionine biosynthesis, aspartate => homoserine => methionine (module M00017, partly present)]
(1) L-Aspartate <=> 4-Phospho-L-aspartate. Reaction R00480 (Daes_1743), as in step 1 of module M00527.
(2) 4-Phospho-L-aspartate <=> L-Aspartate 4-semialdehyde. Reaction R02291 (Daes_1313), as in step 2 of module M00527.
(3) L-Aspartate 4-semialdehyde <=> L-Homoserine. L-Homoserine + NAD+ <=> L-Aspartate 4-semialdehyde + NADH + H+ (R01773, EC 1.1.1.3). Catalysed by homoserine dehydrogenase: Daes_1439. Alternatively: L-Homoserine + NADP+ <=> L-Aspartate 4-semialdehyde + NADPH + H+ (R01775, EC 1.1.1.3). Catalysed by homoserine dehydrogenase: Daes_1439.
(4) L-Homoserine <=> O-Succinyl-L-homoserine. Succinyl-CoA + L-Homoserine <=> CoA + O-Succinyl-L-homoserine (R01777, EC 2.3.1.46). Catalysed by homoserine O-acetyltransferase/O-succinyltransferase: Daes_3088.
(5) O-Succinyl-L-homoserine <=> L-Cystathionine. Reaction R03260. No gene is listed for this step.
(6) From the product of step 3: L-Homoserine <=> O-Phospho-L-homoserine. Reaction R01771. No gene is listed for this step.
(7) O-Phospho-L-homoserine <=> L-Cystathionine. Reaction R13363. No gene is listed for this step.
(8) L-Cystathionine <=> L-Homocysteine. Reaction R01286. No gene is listed for this step.
(9) L-Homocysteine <=> L-Methionine. 5-Methyltetrahydrofolate + L-Homocysteine <=> Tetrahydrofolate + L-Methionine (R00946, EC 2.1.1.13). Catalysed by 5-methyltetrahydrofolate--homocysteine methyltransferase: Daes_3132. Alternatively: 5-Methyltetrahydropteroyltri-L-glutamate + L-Homocysteine <=> Tetrahydropteroyltri-L-glutamate + L-Methionine (R04405, EC 2.1.1.14). Catalysed by 5-methyltetrahydropteroyltriglutamate--homocysteine methyltransferase: Daes_2625.

[Pimeloyl-ACP biosynthesis, BioC-BioH pathway, malonyl-ACP => pimeloyl-ACP (module M00572, partly present)]
(1) Malonyl-[acyl-carrier protein] <=> Malonyl-[acp] methyl ester. S-Adenosyl-L-methionine + Malonyl-[acyl-carrier protein] <=> S-Adenosyl-L-homocysteine + Malonyl-[acp] methyl ester (R09543, EC 2.1.1.197). Catalysed by malonyl-CoA O-methyltransferase: Daes_0964.
(2) Malonyl-[acp] methyl ester <=> 3-Ketoglutaryl-[acp] methyl ester. Malonyl-[acp] methyl ester + Malonyl-[acyl-carrier protein] <=> 3-Ketoglutaryl-[acp] methyl ester + CO2 + Acyl-carrier protein (R10115, EC 2.3.1.179). Catalysed by 3-oxoacyl-[acyl-carrier-protein] synthase II: Daes_2794.
(3) 3-Ketoglutaryl-[acp] methyl ester <=> 3-Hydroxyglutaryl-[acp] methyl ester. 3-Ketoglutaryl-[acp] methyl ester + NADPH + H+ <=> 3-Hydroxyglutaryl-[acp] methyl ester + NADP+ (R10116, EC 1.1.1.100). Catalysed by 3-oxoacyl-[acyl-carrier protein] reductase: Daes_1968, Daes_2796.
(4) 3-Hydroxyglutaryl-[acp] methyl ester <=> Enoylglutaryl-[acp] methyl ester. 3-Hydroxyglutaryl-[acp] methyl ester <=> Enoylglutaryl-[acp] methyl ester + H2O (R10117, EC 4.2.1.59). Catalysed by 3-hydroxyacyl-[acyl-carrier-protein] dehydratase: Daes_1402.
(5) Enoylglutaryl-[acp] methyl ester <=> Glutaryl-[acp] methyl ester. Reaction R10118. No gene is listed for this step.
(6) Glutaryl-[acp] methyl ester <=> 3-Ketopimeloyl-[acp] methyl ester. Glutaryl-[acp] methyl ester + Malonyl-[acyl-carrier protein] <=> 3-Ketopimeloyl-[acp] methyl ester + CO2 + Acyl-carrier protein (R10119, EC 2.3.1.179). Catalysed by 3-oxoacyl-[acyl-carrier-protein] synthase II: Daes_2794.
(7) 3-Ketopimeloyl-[acp] methyl ester <=> 3-Hydroxypimeloyl-[acp] methyl ester. 3-Ketopimeloyl-[acp] methyl ester + NADPH + H+ <=> 3-Hydroxypimeloyl-[acp] methyl ester + NADP+ (R10120, EC 1.1.1.100). Catalysed by 3-oxoacyl-[acyl-carrier protein] reductase: Daes_1968, Daes_2796.
(8) 3-Hydroxypimeloyl-[acp] methyl ester <=> Enoylpimeloyl-[acp] methyl ester. 3-Hydroxypimeloyl-[acp] methyl ester <=> Enoylpimeloyl-[acp] methyl ester + H2O (R10121, EC 4.2.1.59). Catalysed by 3-hydroxyacyl-[acyl-carrier-protein] dehydratase: Daes_1402.
(9) Enoylpimeloyl-[acp] methyl ester <=> Pimeloyl-[acyl-carrier protein] methyl ester. Reaction R10122. No gene is listed for this step.
(10) Pimeloyl-[acyl-carrier protein] methyl ester <=> Pimeloyl-[acyl-carrier protein]. Reaction R09725. No gene is listed for this step.

[Siroheme biosynthesis, glutamyl-tRNA => siroheme (module M00846, partly present)]
(1) L-Glutamyl-tRNA(Glu) <=> (S)-4-Amino-5-oxopentanoate. L-Glutamyl-tRNA(Glu) + NADPH + H+ <=> (S)-4-Amino-5-oxopentanoate + tRNA(Glu) + NADP+ (R04109, EC 1.2.1.70). Catalysed by glutamyl-tRNA reductase: Daes_1535.
(2) (S)-4-Amino-5-oxopentanoate <=> 5-Aminolevulinate. 5-Aminolevulinate <=> (S)-4-Amino-5-oxopentanoate (R02272, EC 5.4.3.8). Catalysed by glutamate-1-semialdehyde 2,1-aminomutase: Daes_0753.
(3) 5-Aminolevulinate <=> Porphobilinogen. 2 5-Aminolevulinate <=> Porphobilinogen + 2 H2O (R00036, EC 4.2.1.24). Catalysed by porphobilinogen synthase: Daes_2205.
(4) Porphobilinogen <=> Hydroxymethylbilane. 4 Porphobilinogen + H2O <=> Hydroxymethylbilane + 4 Ammonia (R00084, EC 2.5.1.61). Catalysed by hydroxymethylbilane synthase: Daes_2835.
(5) Hydroxymethylbilane <=> Uroporphyrinogen III. Hydroxymethylbilane <=> Uroporphyrinogen III + H2O (R03165, EC 4.2.1.75). Catalysed by uroporphyrinogen III methyltransferase / synthase: Daes_0746.
(6) Uroporphyrinogen III <=> Precorrin 2. Reaction R03194 (Daes_0746), as in step 1 of module M00924.
(7) Precorrin 2 <=> Sirohydrochlorin. Reaction R03947 (Daes_1537), as in step 2 of module M00924.
(8) Sirohydrochlorin <=> Siroheme. Reaction R02864. No gene is listed for this step.

[Cobalamin biosynthesis, aerobic, uroporphyrinogen III => precorrin 2 => cobyrinate a,c-diamide (module M00925, partly present)]
(1) Uroporphyrinogen III <=> Precorrin 2. Reaction R03194 (Daes_0746), as in step 1 of module M00924.
(2) Precorrin 2 <=> Precorrin 3A. S-Adenosyl-L-methionine + Precorrin 2 <=> S-Adenosyl-L-homocysteine + Precorrin 3A + H+ (R03948, EC 2.1.1.130). Catalysed by precorrin-2/cobalt-factor-2 C20-methyltransferase: Daes_2295.
(3) Precorrin 3A <=> Precorrin 3B. Reaction R05217. No gene is listed for this step.
(4) Precorrin 3B <=> Precorrin 4. S-Adenosyl-L-methionine + Precorrin 3B <=> S-Adenosyl-L-homocysteine + Precorrin 4 (R05180, EC 2.1.1.131). Catalysed by precorrin-3B C17-methyltransferase / cobalt-factor III methyltransferase: Daes_0755.
(5) Precorrin 4 <=> Precorrin 5. S-Adenosyl-L-methionine + Precorrin 4 <=> S-Adenosyl-L-homocysteine + Precorrin 5 (R05181, EC 2.1.1.133). Catalysed by precorrin-4/cobalt-precorrin-4 C11-methyltransferase: Daes_3010.
(6) Precorrin 5 <=> Precorrin 6X. Reaction R05219. No gene is listed for this step.
(7) Precorrin 6X <=> Precorrin 6Y. Reaction R05150. No gene is listed for this step.
(8) Precorrin 6Y <=> Precorrin 8X. 2 S-Adenosyl-L-methionine + Precorrin 6Y <=> 2 S-Adenosyl-L-homocysteine + Precorrin 8X + CO2 (R05149, EC 2.1.1.132). Catalysed by precorrin-6B C5,15-methyltransferase / cobalt-precorrin-6B C5,C15-methyltransferase: Daes_3012.
(9) Precorrin 8X <=> Hydrogenobyrinate (R05177, EC 5.4.99.61). Catalysed by precorrin-8X/cobalt-precorrin-8 methylmutase: Daes_2091.
(10) Hydrogenobyrinate <=> Hydrogenobyrinate a,c diamide. Hydrogenobyrinate + 2 L-Glutamine + 2 ATP + 2 H2O <=> Hydrogenobyrinate a,c diamide + 2 Orthophosphate + 2 L-Glutamate + 2 ADP (R05224, EC 6.3.5.9). Catalysed by cobyrinic acid a,c-diamide synthase: Daes_0734, Daes_2982.
(11) Hydrogenobyrinate a,c diamide <=> Cob(II)yrinate a,c diamide. Reaction R05227. No gene is listed for this step.

[De novo pyrimidine biosynthesis, glutamine (+ PRPP) => UMP (module M00051, partly present)]
(1) L-Glutamine <=> Carbamoyl phosphate. 2 ATP + L-Glutamine + HCO3- + H2O <=> 2 ADP + Orthophosphate + L-Glutamate + Carbamoyl phosphate (R00575, EC 6.3.5.5). Catalysed by carbamoyl-phosphate synthase large subunit: Daes_1204; carbamoyl-phosphate synthase small subunit: Daes_2279.
(2) Carbamoyl phosphate <=> N-Carbamoyl-L-aspartate. Carbamoyl phosphate + L-Aspartate <=> Orthophosphate + N-Carbamoyl-L-aspartate (R01397, EC 2.1.3.2). Catalysed by aspartate carbamoyltransferase catalytic subunit: Daes_3196.
(3) N-Carbamoyl-L-aspartate <=> (S)-Dihydroorotate. (S)-Dihydroorotate + H2O <=> N-Carbamoyl-L-aspartate (R01993, EC 3.5.2.3). Catalysed by dihydroorotase: Daes_3195.
(4) (S)-Dihydroorotate <=> Orotate. (S)-Dihydroorotate + NAD+ <=> Orotate + H+ + NADH (R01869, EC 1.3.1.14). Catalysed by dihydroorotate dehydrogenase electron transfer subunit: Daes_1211; dihydroorotate dehydrogenase (NAD+) catalytic subunit: Daes_1212.
(5) Orotate + 5-Phospho-alpha-D-ribose 1-diphosphate <=> Orotidine 5'-phosphate. Orotidine 5'-phosphate + Diphosphate <=> Orotate + 5-Phospho-alpha-D-ribose 1-diphosphate (R01870, EC 2.4.2.10). Catalysed by orotate phosphoribosyltransferase: Daes_2507.
(6) Orotidine 5'-phosphate <=> UMP. Orotidine 5'-phosphate <=> UMP + CO2 (R00965, EC 4.1.1.23). Catalysed by orotidine-5'-phosphate decarboxylase: Daes_2312.

[Pyrimidine deoxyribonucleotide biosynthesis, UDP => dTTP (module M00938, partly present)]
(1) UDP <=> dUDP. Reaction R02018 (Daes_3096), as in step 7 of module M00053.
(2) dUDP <=> dUTP. Reaction R02331 (Daes_1508), as in step 8 of module M00053.
(3) dUTP <=> dUMP. dUTP + H2O <=> dUMP + Diphosphate (R02100, EC 3.6.1.23). Catalysed by dUTP diphosphatase: Daes_1520.
(4) dUMP <=> dTMP. 5,10-Methylenetetrahydrofolate + dUMP + NADPH + H+ <=> Tetrahydrofolate + dTMP + NADP+ (R06613, EC 2.1.1.148). Catalysed by thymidylate synthase (FAD): Daes_2190.
(5) dTMP <=> dTDP. ATP + dTMP <=> ADP + dTDP (R02094, EC 2.7.4.9). Catalysed by dTMP kinase: Daes_1749.
(6) dTDP <=> dTTP. ATP + dTDP <=> ADP + dTTP (R02093, EC 2.7.4.6). Catalysed by nucleoside-diphosphate kinase: Daes_1508.

[Adenine ribonucleotide degradation, AMP => Urate (module M00958, partly present)]
(1) AMP <=> IMP. Reaction R00181. No gene is listed for this step.
(2) IMP <=> Inosine. IMP + H2O <=> Inosine + Orthophosphate (R01126, EC 3.1.3.5). Catalysed by 5'/3'-nucleotidase: Daes_1747; 5'-nucleotidase / UDP-sugar diphosphatase: Daes_2586.
(3) From the substrate of step 1: AMP <=> Adenosine. AMP + H2O <=> Adenosine + Orthophosphate (R00183, EC 3.1.3.5). Catalysed by 5'/3'-nucleotidase: Daes_1747; 5'-nucleotidase / UDP-sugar diphosphatase: Daes_2586.
(4) Adenosine <=> Inosine. Adenosine + H2O <=> Inosine + Ammonia (R01560, EC 3.5.4.4). Catalysed by adenosine deaminase: Daes_1275; purine-nucleoside/S-methyl-5'-thioadenosine phosphorylase / adenosine deaminase: Daes_3156.
(5) Inosine <=> Hypoxanthine. Inosine + Orthophosphate <=> Hypoxanthine + alpha-D-Ribose 1-phosphate (R01863, EC 2.4.2.1). Catalysed by purine-nucleoside phosphorylase: Daes_2085; purine-nucleoside/S-methyl-5'-thioadenosine phosphorylase / adenosine deaminase: Daes_3156; purine/pyrimidine-nucleoside phosphorylase: Daes_2588.
(6) Hypoxanthine <=> Xanthine. Hypoxanthine + NAD+ + H2O <=> Xanthine + NADH + H+ (R01768, EC 1.17.1.4). Catalysed by xanthine dehydrogenase FAD-binding subunit: Daes_3249.
(7) Xanthine <=> Urate. Xanthine + NAD+ + H2O <=> Urate + NADH + H+ (R02103, EC 1.17.1.4). Catalysed by xanthine dehydrogenase FAD-binding subunit: Daes_3249.

[Shikimate pathway, phosphoenolpyruvate + erythrose-4P => chorismate (module M00022, partly present)]
(1) Phosphoenolpyruvate + D-Erythrose 4-phosphate <=> 2-Dehydro-3-deoxy-D-arabino-heptonate 7-phosphate. Reaction R01826. No gene is listed for this step.
(2) 2-Dehydro-3-deoxy-D-arabino-heptonate 7-phosphate <=> 3-Dehydroquinate. Reaction R03083. No gene is listed for this step.
(3) 3-Dehydroquinate <=> 3-Dehydroshikimate. 3-Dehydroquinate <=> 3-Dehydroshikimate + H2O (R03084, EC 4.2.1.10). Catalysed by 3-dehydroquinate dehydratase II: Daes_1571.
(4) 3-Dehydroshikimate <=> Shikimate. Reaction R02413. No gene is listed for this step.
(5) Shikimate <=> Shikimate 3-phosphate. ATP + Shikimate <=> ADP + Shikimate 3-phosphate (R02412, EC 2.7.1.71). Catalysed by shikimate kinase: Daes_1305, Daes_2842.
(6) Shikimate 3-phosphate <=> 5-O-(1-Carboxyvinyl)-3-phosphoshikimate. Phosphoenolpyruvate + Shikimate 3-phosphate <=> Orthophosphate + 5-O-(1-Carboxyvinyl)-3-phosphoshikimate (R03460, EC 2.5.1.19). Catalysed by 3-phosphoshikimate 1-carboxyvinyltransferase: Daes_0953, Daes_3036.
(7) 5-O-(1-Carboxyvinyl)-3-phosphoshikimate <=> Chorismate. 5-O-(1-Carboxyvinyl)-3-phosphoshikimate <=> Chorismate + Orthophosphate (R01714, EC 4.2.3.5). Catalysed by chorismate synthase: Daes_2070.

[Pantothenate biosynthesis, valine/L-aspartate => pantothenate (module M00119, partly present)]
(1) L-Valine <=> 3-Methyl-2-oxobutanoic acid. Reaction R01214 (Daes_1314, Daes_1441), as in step 5 of module M00019.
(2) 3-Methyl-2-oxobutanoic acid <=> 2-Dehydropantoate. 5,10-Methylenetetrahydrofolate + 3-Methyl-2-oxobutanoic acid + H2O <=> Tetrahydrofolate + 2-Dehydropantoate (R01226, EC 2.1.2.11). Catalysed by 3-methyl-2-oxobutanoate hydroxymethyltransferase: Daes_0193.
(3) 2-Dehydropantoate <=> (R)-Pantoate. Reaction R02472. No gene is listed for this step.
(4) New starting compound: L-Aspartate <=> beta-Alanine. L-Aspartate <=> beta-Alanine + CO2 (R00489, EC 4.1.1.11). Catalysed by aspartate 1-decarboxylase: Daes_0967.
(5) (R)-Pantoate + beta-Alanine <=> Pantothenate. ATP + (R)-Pantoate + beta-Alanine <=> AMP + Diphosphate + Pantothenate (R02473, EC 6.3.2.1). Catalysed by pantoate--beta-alanine ligase: Daes_0968.

[Fatty acid biosynthesis, initiation (module M00082, partly present)]
(1) Acetyl-CoA <=> Malonyl-CoA. ATP + Acetyl-CoA + HCO3- <=> ADP + Orthophosphate + Malonyl-CoA (R00742, EC 6.4.1.2). Catalysed by acetyl-CoA carboxylase, biotin carboxylase subunit: Daes_2081; acetyl-CoA carboxylase carboxyl transferase subunit alpha: Daes_1451, Daes_2080.
(2) Malonyl-CoA <=> Malonyl-[acyl-carrier protein]. Malonyl-CoA + Acyl-carrier protein <=> CoA + Malonyl-[acyl-carrier protein] (R01626, EC 2.3.1.39). Catalysed by [acyl-carrier-protein] S-malonyltransferase: Daes_3167.
(3) From the substrate of step 1: Acetyl-CoA <=> Acetyl-[acyl-carrier protein]. Reaction R01624. No gene is listed for this step.
(4) Acetyl-[acyl-carrier protein] + Malonyl-[acyl-carrier protein] <=> Acetoacetyl-[acp]. Acetyl-[acyl-carrier protein] + Malonyl-[acyl-carrier protein] <=> Acetoacetyl-[acp] + CO2 + Acyl-carrier protein (R04355, EC 2.3.1.179). Catalysed by 3-oxoacyl-[acyl-carrier-protein] synthase II: Daes_2794.
Alternative to steps 3-4: Acetyl-CoA + Malonyl-[acyl-carrier protein] <=> Acetoacetyl-[acp]. Acetyl-CoA + Malonyl-[acyl-carrier protein] <=> Acetoacetyl-[acp] + CoA + CO2 (R10707, EC 2.3.1.180). Catalysed by 3-oxoacyl-[acyl-carrier-protein] synthase III: Daes_2797.

[CDP-Abe biosynthesis, Glc-1P => CDP-Abe (module M01030, partly present)]
(1) D-Glucose 1-phosphate <=> CDP-glucose. CTP + D-Glucose 1-phosphate <=> Diphosphate + CDP-glucose (R00956, EC 2.7.7.33). Catalysed by glucose-1-phosphate cytidylyltransferase: Daes_3272.
(2) CDP-glucose <=> CDP-4-dehydro-6-deoxy-D-glucose. CDP-glucose <=> CDP-4-dehydro-6-deoxy-D-glucose + H2O (R02426, EC 4.2.1.45). Catalysed by CDP-glucose 4,6-dehydratase: Daes_3271.
